One subsystem of Saccharomyces cerevisiae S288c (matthiaskoenig/cy3sbml), a genome-scale metabolic model of Saccharomyces cerevisiae S288C: 7 reactions and 8 genes.
The model file names no subsystems; reactions are grouped by the subsystem or pathway that their identifiers have in BiGG, VMH, KEGG or MetaCyc, so a group may be only a fragment of its pathway.

1. R 4 acetamidobutyrate - deacetylase, EC 3.5.1.63
   H2O + M 4 Acetamidobutanoate - => Acetate + 4-Aminobutanoate  (cytosol)

2. R Aminobutyraldehyde - dehydrogenase-mitochondrial, EC 1.2.1.-, 1.2.1.19, 1.2.1.3
   4-Aminobutanal + Nicotinamide adenine dinucleotide + H2O => Nicotinamide adenine dinucleotide - reduced + 2 H+ + 4-Aminobutanoate  (mitochondria)
   Genes: ALD4 or ALD5

3. R glycylpeptide N - tetradecanoyltransferase, EC 2.3.1.97
   Tetradecanoyl-CoA (n-C14:0CoA) + M Glycylpeptide - => M N Tetradecanoylglycylpeptide - + Coenzyme A  (cytosol)
   Genes: NMT1

4. R - nitrilase, EC 3.5.5.1
   2 H2O + M alpha Aminopropiononitrile - => L-Alanine + Ammonium  (cytosol)
   Genes: NIT2 or NIT3

5. R g - glutamyltransferase, EC 2.3.2.2
   Reduced glutathione + L-Alanine => Cys-Gly + M 5 L Glutamyl L alanine -  (cytosol)
   Genes: ECM38

6. R - nitrilase, EC 3.5.5.1
   2 H2O + M gamma Amino gamma cyanobutanoate - => L-Glutamate + Ammonium  (cytosol)
   Genes: NIT3 or NIT2

7. R Peptide alpha N - acetyltransferase, EC 2.3.1.88
   Acetyl-CoA + M peptide - => M Nalpha Acetylpeptide - + H+ + Coenzyme A  (cytosol)
   Genes: NAT1 or NAT2

Genes: ALD4, ALD5, NMT1, ECM38, NIT2, NIT3, NAT1, NAT2

Subsystem: Other Amino Acid Metabolism